Ascorbate and aldarate metabolism in Mycobacterium tuberculosis UT205
Subsystem of Path2Models BMID000000142396, a genome-scale metabolic model of Mycobacterium tuberculosis UT205. It holds 1 reaction and 1 gene.
The model assigns no subsystems; reactions are grouped by the KEGG pathway of their KEGG reaction, so a group may be only a fragment of its pathway. Arrows are two-way because the pipeline did not curate directions.

1. UDP-glucose:NAD+ 6-oxidoreductase (MNXR24865_i), EC 1.1.1.22
   H2O + UDP-D-glucose(2-) + 2 NAD(+) ⇌ 3 H(+) + 2 NADH(2-) + UDP-alpha-D-glucuronate(3-)  (intracellular)
   Genes: UDA_0322